Biosynthesis of secondary metabolites - Pontimicrobium sp. SW4
KEGG pathway pons01110
Organism: Pontimicrobium sp. SW4 (Prokaryotes > Bacteria > Bacteroidota > Pontimicrobium)
Projected from a reference pathway through KEGG orthologs, so not all of it need apply to this organism.
Only part of this genome's gene assignments is listed here.
Class: Pathway map

Reactions
2-Succinylbenzoyl-CoA <=> 1,4-Dihydroxy-2-naphthoyl-CoA. 2-Succinylbenzoyl-CoA <=> 1,4-Dihydroxy-2-naphthoyl-CoA + H2O (R07263, EC 4.1.3.36). Catalysed by naphthoate synthase: ABGB03_06270.
D-erythro-1-(Imidazol-4-yl)glycerol 3-phosphate <=> 3-(Imidazol-4-yl)-2-oxopropyl phosphate. D-erythro-1-(Imidazol-4-yl)glycerol 3-phosphate <=> 3-(Imidazol-4-yl)-2-oxopropyl phosphate + H2O (R03457, EC 4.2.1.19). Catalysed by imidazoleglycerol-phosphate dehydratase / histidinol-phosphatase: hisB (ABGB03_06525).
3-(Imidazol-4-yl)-2-oxopropyl phosphate <=> L-Histidinol phosphate. L-Histidinol phosphate + 2-Oxoglutarate <=> 3-(Imidazol-4-yl)-2-oxopropyl phosphate + L-Glutamate (R03243, EC 2.6.1.9). Catalysed by histidinol-phosphate aminotransferase: hisC (ABGB03_06520).
L-Histidinol phosphate <=> L-Histidinol. L-Histidinol phosphate + H2O <=> L-Histidinol + Orthophosphate (R03013, EC 3.1.3.15). Catalysed by imidazoleglycerol-phosphate dehydratase / histidinol-phosphatase: hisB.
5-Aminolevulinate <=> Porphobilinogen. 2 5-Aminolevulinate <=> Porphobilinogen + 2 H2O (R00036, EC 4.2.1.24). Catalysed by porphobilinogen synthase: hemB (ABGB03_13785).
Uroporphyrinogen III <=> Coproporphyrinogen III. Uroporphyrinogen III <=> Coproporphyrinogen III + 4 CO2 (R03197, EC 4.1.1.37). Catalysed by uroporphyrinogen decarboxylase: hemE (ABGB03_13765).
Glycine <=> Ammonia. Glycine + Tetrahydrofolate + NAD+ <=> 5,10-Methylenetetrahydrofolate + Ammonia + CO2 + NADH + H+ (R01221, EC 1.4.1.27). Catalysed by dihydrolipoyl dehydrogenase: lpdA (ABGB03_05935), lpdA (ABGB03_07950); glycine cleavage system T protein (aminomethyltransferase): gcvT (ABGB03_07705).
GTP <=> 2,5-Diamino-6-(5-phospho-D-ribosylamino)pyrimidin-4(3H)-one. GTP + 4 H2O <=> Formate + 2,5-Diamino-6-(5-phospho-D-ribosylamino)pyrimidin-4(3H)-one + 2 Orthophosphate (R00425, EC 3.5.4.25). Catalysed by 3,4-dihydroxy 2-butanone 4-phosphate synthase / GTP cyclohydrolase II: ribB (ABGB03_05835).
D-Ribulose 5-phosphate <=> L-3,4-Dihydroxybutan-2-one 4-phosphate. D-Ribulose 5-phosphate <=> L-3,4-Dihydroxybutan-2-one 4-phosphate + Formate (R07281, EC 4.1.99.12). Catalysed by 3,4-dihydroxy 2-butanone 4-phosphate synthase / GTP cyclohydrolase II: ribB.
L-Methionine <=> S-Adenosyl-L-methionine. Orthophosphate + Diphosphate + S-Adenosyl-L-methionine <=> ATP + L-Methionine + H2O (R00177, EC 2.5.1.6). Catalysed by S-adenosylmethionine synthetase: metK (ABGB03_12270).
L-Aspartate <=> 4-Phospho-L-aspartate. ATP + L-Aspartate <=> ADP + 4-Phospho-L-aspartate (R00480, EC 2.7.2.4). Catalysed by bifunctional aspartokinase / homoserine dehydrogenase 1: thrA (ABGB03_07685), thrA (ABGB03_12135).
(2S,4S)-4-Hydroxy-2,3,4,5-tetrahydrodipicolinate <=> 2,3,4,5-Tetrahydrodipicolinate. 2,3,4,5-Tetrahydrodipicolinate + NAD+ + H2O <=> (2S,4S)-4-Hydroxy-2,3,4,5-tetrahydrodipicolinate + NADH + H+ (R04198, EC 1.17.1.8). Catalysed by 4-hydroxy-tetrahydrodipicolinate reductase: dapB (ABGB03_04150).
(2S,4S)-4-Hydroxy-2,3,4,5-tetrahydrodipicolinate <=> 2,3,4,5-Tetrahydrodipicolinate. 2,3,4,5-Tetrahydrodipicolinate + NADP+ + H2O <=> (2S,4S)-4-Hydroxy-2,3,4,5-tetrahydrodipicolinate + NADPH + H+ (R04199, EC 1.17.1.8). Catalysed by 4-hydroxy-tetrahydrodipicolinate reductase: dapB.
2-Dehydro-3-deoxy-D-arabino-heptonate 7-phosphate <=> 3-Dehydroquinate. 2-Dehydro-3-deoxy-D-arabino-heptonate 7-phosphate <=> 3-Dehydroquinate + Orthophosphate (R03083, EC 4.2.3.4). Catalysed by 3-dehydroquinate synthase: aroB (ABGB03_06350).
L-Glutamine <=> Carbamoyl phosphate. 2 ATP + L-Glutamine + HCO3- + H2O <=> 2 ADP + Orthophosphate + L-Glutamate + Carbamoyl phosphate (R00575, EC 6.3.5.5). Catalysed by carbamoyl-phosphate synthase large subunit: carB (ABGB03_04900).
3-Methyl-2-oxobutanoic acid <=> 2-Dehydropantoate. 5,10-Methylenetetrahydrofolate + 3-Methyl-2-oxobutanoic acid + H2O <=> Tetrahydrofolate + 2-Dehydropantoate (R01226, EC 2.1.2.11). Catalysed by 3-methyl-2-oxobutanoate hydroxymethyltransferase: panB (ABGB03_06145).
L-Aspartate <=> beta-Alanine. L-Aspartate <=> beta-Alanine + CO2 (R00489, EC 4.1.1.11). Catalysed by aspartate 1-decarboxylase: panD (ABGB03_15165).
L-Aspartate 4-semialdehyde <=> L-Homoserine. L-Homoserine + NAD+ <=> L-Aspartate 4-semialdehyde + NADH + H+ (R01773, EC 1.1.1.3). Catalysed by bifunctional aspartokinase / homoserine dehydrogenase 1: thrA.
L-Aspartate 4-semialdehyde <=> L-Homoserine. L-Homoserine + NADP+ <=> L-Aspartate 4-semialdehyde + NADPH + H+ (R01775, EC 1.1.1.3). Catalysed by bifunctional aspartokinase / homoserine dehydrogenase 1: thrA.
Phenylpyruvate <=> L-Phenylalanine. L-Phenylalanine + 2-Oxoglutarate <=> Phenylpyruvate + L-Glutamate (R00694, EC 2.6.1.9). Catalysed by histidinol-phosphate aminotransferase: hisC.
Acetyl-CoA <=> Malonyl-CoA. ATP + Acetyl-CoA + HCO3- <=> ADP + Orthophosphate + Malonyl-CoA (R00742, EC 6.4.1.2). Catalysed by acetyl-CoA carboxylase, biotin carboxylase subunit: accC (ABGB03_14405); acetyl-CoA carboxylase carboxyl transferase subunit beta: accD (ABGB03_02305).
Acetate <=> Acetyl-CoA. ATP + Acetate + CoA <=> AMP + Diphosphate + Acetyl-CoA (R00235, EC 6.2.1.1). Catalysed by acetyl-CoA synthetase: acs (ABGB03_08305).
Malonyl-CoA <=> Dodecanoyl-[acyl-carrier protein]. Malonyl-CoA + Acetyl-CoA <=> Dodecanoyl-[acyl-carrier protein] (R11671). Catalysed by 3-oxoacyl-[acyl-carrier protein] reductase: fabG (ABGB03_06490).
Pyruvate <=> Phosphoenolpyruvate. ATP + Pyruvate <=> ADP + Phosphoenolpyruvate (R00200, EC 2.7.1.40). Catalysed by pyruvate kinase: pyk (ABGB03_14720).
Pyruvate <=> Acetyl-CoA. Pyruvate + CoA + NAD+ <=> Acetyl-CoA + CO2 + NADH + H+ (R00209, EC 1.2.1.104). Catalysed by pyruvate dehydrogenase E1 component subunit alpha: pdhA (ABGB03_02105); dihydrolipoyl dehydrogenase: lpdA.
L-Tyrosine <=> 3-(4-Hydroxyphenyl)pyruvate. L-Tyrosine + 2-Oxoglutarate <=> 3-(4-Hydroxyphenyl)pyruvate + L-Glutamate (R00734, EC 2.6.1.9). Catalysed by histidinol-phosphate aminotransferase: hisC.
2-Oxoglutarate <=> Succinyl-CoA. 2-Oxoglutarate + CoA + NAD+ <=> Succinyl-CoA + CO2 + NADH + H+ (R08549, EC 1.2.1.105). Catalysed by dihydrolipoyl dehydrogenase: lpdA; 2-oxoglutarate dehydrogenase E2 component (dihydrolipoamide succinyltransferase): odhB (ABGB03_13270).
Uroporphyrinogen I <=> Coproporphyrinogen I. Uroporphyrinogen I <=> Coproporphyrinogen I + 4 CO2 (R04972, EC 4.1.1.37). Catalysed by uroporphyrinogen decarboxylase: hemE.
L-Serine <=> Pyruvate. L-Serine <=> Pyruvate + Ammonia (R00220, EC 4.3.1.19). Catalysed by threonine dehydratase: ilvA (ABGB03_12230).
2-Phospho-D-glycerate <=> Phosphoenolpyruvate. 2-Phospho-D-glycerate <=> Phosphoenolpyruvate + H2O (R00658, EC 4.2.1.11). Catalysed by enolase 1/2/3: eno (ABGB03_11005).
Ammonia <=> L-Glutamine. L-Glutamine + H2O <=> L-Glutamate + Ammonia (R00256, EC 6.3.5.5). Catalysed by carbamoyl-phosphate synthase large subunit: carB.
L-Ornithine <=> L-Glutamate 5-semialdehyde. L-Ornithine + 2-Oxoglutarate <=> L-Glutamate 5-semialdehyde + L-Glutamate (R00667, EC 2.6.1.13). Catalysed by ornithine--oxo-acid transaminase: rocD (ABGB03_08065).
D-Glyceraldehyde 3-phosphate + Sedoheptulose 7-phosphate <=> D-Erythrose 4-phosphate + D-Fructose 6-phosphate. Sedoheptulose 7-phosphate + D-Glyceraldehyde 3-phosphate <=> D-Erythrose 4-phosphate + D-Fructose 6-phosphate (R08575, EC 2.2.1.2). Catalysed by transaldolase: fsa (ABGB03_08915).
D-Fructose 6-phosphate <=> D-Fructose 1,6-bisphosphate. D-Fructose 1,6-bisphosphate + H2O <=> D-Fructose 6-phosphate + Orthophosphate (R00762, EC 3.1.3.11). Catalysed by fructose-1,6-bisphosphatase I: fbp (ABGB03_01475).
2-Oxoadipate <=> Glutaryl-CoA. 2-Oxoadipate + CoA + NAD+ <=> Glutaryl-CoA + CO2 + NADH + H+ (R01933, EC 1.2.1.-). Catalysed by dihydrolipoyl dehydrogenase: lpdA; 2-oxoglutarate dehydrogenase E2 component (dihydrolipoamide succinyltransferase): odhB.
(S)-Malate <=> Fumarate. (S)-Malate <=> Fumarate + H2O (R01082, EC 4.2.1.2). Catalysed by fumarate hydratase, class II: fumC (ABGB03_07290).
Succinate <=> Succinyl-CoA. ATP + Succinate + CoA <=> ADP + Orthophosphate + Succinyl-CoA (R00405, EC 6.2.1.5). Catalysed by succinyl-CoA synthetase alpha subunit: sucD (ABGB03_06485); succinyl-CoA synthetase beta subunit: sucC (ABGB03_03425).
L-Threonine <=> 2-Oxobutanoate. L-Threonine <=> 2-Oxobutanoate + Ammonia (R00996, EC 4.3.1.19). Catalysed by threonine dehydratase: ilvA.
IMP <=> 1-(5'-Phosphoribosyl)-5-formamido-4-imidazolecarboxamide. IMP + H2O <=> 1-(5'-Phosphoribosyl)-5-formamido-4-imidazolecarboxamide (R01127, EC 3.5.4.10). Catalysed by phosphoribosylaminoimidazolecarboxamide formyltransferase / IMP cyclohydrolase: purH (ABGB03_11820).
IMP <=> Xanthosine 5'-phosphate. IMP + NAD+ + H2O <=> Xanthosine 5'-phosphate + NADH + H+ (R01130, EC 1.1.1.205). Catalysed by IMP dehydrogenase: guaB (ABGB03_03995).
Sulfate <=> Adenylyl sulfate. ATP + Sulfate <=> Diphosphate + Adenylyl sulfate (R00529, EC 2.7.7.4). Catalysed by sulfate adenylyltransferase subunit 2: cysD (ABGB03_12110).
L-Asparagine <=> L-Aspartate. ATP + L-Aspartate + L-Glutamine + H2O <=> AMP + Diphosphate + L-Asparagine + L-Glutamate (R00578, EC 6.3.5.4). Catalysed by asparagine synthase (glutamine-hydrolysing): asnB (ABGB03_10835).
5'-Phosphoribosyl-N-formylglycinamide <=> 2-(Formamido)-N1-(5'-phosphoribosyl)acetamidine. ATP + 5'-Phosphoribosyl-N-formylglycinamide + L-Glutamine + H2O <=> ADP + Orthophosphate + 2-(Formamido)-N1-(5'-phosphoribosyl)acetamidine + L-Glutamate (R04463, EC 6.3.5.3). Catalysed by phosphoribosylformylglycinamidine synthase: purL (ABGB03_04795).
1-(5'-Phosphoribosyl)-5-amino-4-(N-succinocarboxamide)-imidazole <=> 1-(5'-Phosphoribosyl)-5-amino-4-imidazolecarboxamide. 1-(5'-Phosphoribosyl)-5-amino-4-(N-succinocarboxamide)-imidazole <=> Fumarate + 1-(5'-Phosphoribosyl)-5-amino-4-imidazolecarboxamide (R04559, EC 4.3.2.2). Catalysed by adenylosuccinate lyase: purB (ABGB03_05000).
1-(5'-Phosphoribosyl)-5-amino-4-imidazolecarboxamide <=> 1-(5'-Phosphoribosyl)-5-formamido-4-imidazolecarboxamide. 10-Formyltetrahydrofolate + 1-(5'-Phosphoribosyl)-5-amino-4-imidazolecarboxamide <=> Tetrahydrofolate + 1-(5'-Phosphoribosyl)-5-formamido-4-imidazolecarboxamide (R04560, EC 2.1.2.3). Catalysed by phosphoribosylaminoimidazolecarboxamide formyltransferase / IMP cyclohydrolase: purH.
Enzyme N6-(dihydrolipoyl)lysine + NAD+ <=> Enzyme N6-(lipoyl)lysine + NADH + H+ (R07618, EC 1.8.1.4). Catalysed by dihydrolipoyl dehydrogenase: lpdA.
